Organism: Escherichia coli str. K-12 substr. DH10B
Category: Metabolite Pathway / Metabolic
Propagated by homology from SMP0002114

Summary
Escherichia coli can utilize the monosaccharide D-ribose as the sole source of carbon and energy for the cell. A high-affinity ABC transport system transports D-ribose into the cell as unphosphorylated beta-D-ribopyranose. Ribose pyranase converts between the furanose and pyranose forms of beta-D-ribose. D-ribofuranose converts between the alpha and beta anomers quickly and spontaneously. Ribokinase converts D-ribose to the pentose phosphate pathway intermediate, D-ribose 5-phosphate, which can enter the central metabolism pathways to meet the cells needs.

References
PMID 3011793, PMID 7686882, PMID 9278503, PMID 3011794, PMID 3086314, PMID 6313683

Pathway: Ribose Degradation (SMP0352793, PW358585)